ecModel_batch (SysBioChalmers/EnzymeConstrained_humanModels): Purine metabolism (part 1 of 2)
Organism: Homo sapiens
411 reactions and 94 genes.

reaction | equation | compartment | EC | gene rule | PMID
arm_HMR_3998: (arm) | ADP + H2O => pmet_HMR_3998 | cytosol | - | ENTPD2 or ENTPD1 or CANT1 or ENTPD5 or ENTPD8 or ENTPD4 or ENTPD6 | -
HMR_3998No1: (No1) | pmet_HMR_3998 [cytosol] + 0.0028935 prot_Q9Y5L3 [extracellular] => AMP [cytosol] + H+ [cytosol] + Pi [cytosol] | several | - | ENTPD2 | -
HMR_3998No2: (No2) | pmet_HMR_3998 [cytosol] + 3.5935e-06 prot_P49961 [extracellular] => AMP [cytosol] + H+ [cytosol] + Pi [cytosol] | several | - | ENTPD1 | -
HMR_3998No3: (No3) | pmet_HMR_3998 [cytosol] + 1.1671e-06 prot_Q8WVQ1 [extracellular] => AMP [cytosol] + H+ [cytosol] + Pi [cytosol] | several | - | CANT1 | -
HMR_3998No4: (No4) | pmet_HMR_3998 [cytosol] + 1.1671e-06 prot_O75356 [extracellular] => AMP [cytosol] + H+ [cytosol] + Pi [cytosol] | several | - | ENTPD5 | -
HMR_3998No5: (No5) | pmet_HMR_3998 [cytosol] + 3.5935e-06 prot_Q5MY95 [extracellular] => AMP [cytosol] + H+ [cytosol] + Pi [cytosol] | several | - | ENTPD8 | -
HMR_3998No6: (No6) | pmet_HMR_3998 [cytosol] + 1.1671e-06 prot_Q9Y227 [extracellular] => AMP [cytosol] + H+ [cytosol] + Pi [cytosol] | several | - | ENTPD4 | -
HMR_3998No7: (No7) | pmet_HMR_3998 [cytosol] + 1.1671e-06 prot_O75354 [extracellular] => AMP [cytosol] + H+ [cytosol] + Pi [cytosol] | several | - | ENTPD6 | -
arm_HMR_4000: (arm) | ATP => pmet_HMR_4000 | cytosol | - | ADCY7 or ADCY3 or NPR2 or ADCY1 or ADCY5 or ADCY6 | -
HMR_4000No1: (No1) | pmet_HMR_4000 [cytosol] + 8.1699e-06 prot_P51828 [extracellular] => cAMP [cytosol] + PPi [cytosol] | several | - | ADCY7 | -
arm_HMR_4014: (arm) | cAMP + H2O => pmet_HMR_4014 | cytosol | - | PDE4A or PDE8A or PDE4D or PDE1B or IL18BP or PDE5A or PDE3B or PDE6D or PDE9A or PDE3A or PDE4B or PDE7A | -
HMR_4014No1: (No1) | pmet_HMR_4014 [cytosol] + 4.1459e-05 prot_P27815 [extracellular] => AMP [cytosol] + H+ [cytosol] | several | - | PDE4A | -
HMR_4014No2: (No2) | pmet_HMR_4014 [cytosol] + 4.1459e-05 prot_O60658 [extracellular] => AMP [cytosol] + H+ [cytosol] | several | - | PDE8A | -
HMR_4014No3: (No3) | pmet_HMR_4014 [cytosol] + 4.1459e-05 prot_Q08499 [extracellular] => AMP [cytosol] + H+ [cytosol] | several | - | PDE4D | -
HMR_4014No4: (No4) | pmet_HMR_4014 [cytosol] + 4.8991e-07 prot_Q01064 [extracellular] => AMP [cytosol] + H+ [cytosol] | several | - | PDE1B | -
HMR_4014No5: (No5) | pmet_HMR_4014 [cytosol] + 4.1459e-05 prot_O95998 [extracellular] => AMP [cytosol] + H+ [cytosol] | several | - | IL18BP | -
HMR_4014No6: (No6) | pmet_HMR_4014 [cytosol] + 6.3131e-08 prot_O76074 [extracellular] => AMP [cytosol] + H+ [cytosol] | several | - | PDE5A | -
HMR_4014No7: (No7) | pmet_HMR_4014 [cytosol] + 4.8991e-07 prot_Q13370 [extracellular] => AMP [cytosol] + H+ [cytosol] | several | - | PDE3B | -
HMR_4014No8: (No8) | pmet_HMR_4014 [cytosol] + 4.1459e-05 prot_O43924 [extracellular] => AMP [cytosol] + H+ [cytosol] | several | - | PDE6D | -
HMR_4014No9: (No9) | pmet_HMR_4014 [cytosol] + 6.3131e-08 prot_O76083 [extracellular] => AMP [cytosol] + H+ [cytosol] | several | - | PDE9A | -
HMR_4014No10: (No10) | pmet_HMR_4014 [cytosol] + 4.8991e-07 prot_Q14432 [extracellular] => AMP [cytosol] + H+ [cytosol] | several | - | PDE3A | -
HMR_4014No11: (No11) | pmet_HMR_4014 [cytosol] + 4.1459e-05 prot_Q07343 [extracellular] => AMP [cytosol] + H+ [cytosol] | several | - | PDE4B | -
HMR_4014No12: (No12) | pmet_HMR_4014 [cytosol] + 4.1459e-05 prot_Q13946 [extracellular] => AMP [cytosol] + H+ [cytosol] | several | - | PDE7A | -
HMR_4000No2: (No2) | pmet_HMR_4000 [cytosol] + 8.1699e-06 prot_O60266 [extracellular] => cAMP [cytosol] + PPi [cytosol] | several | - | ADCY3 | -
HMR_4000No3: (No3) | pmet_HMR_4000 [cytosol] + 9.6787e-06 prot_P20594 [extracellular] => cAMP [cytosol] + PPi [cytosol] | several | - | NPR2 | -
HMR_4000No4: (No4) | pmet_HMR_4000 [cytosol] + 8.1699e-06 prot_Q08828 [extracellular] => cAMP [cytosol] + PPi [cytosol] | several | - | ADCY1 | -
HMR_4000No5: (No5) | pmet_HMR_4000 [cytosol] + 8.1699e-06 prot_O95622 [extracellular] => cAMP [cytosol] + PPi [cytosol] | several | - | ADCY5 | -
HMR_4000No6: (No6) | pmet_HMR_4000 [cytosol] + 8.1699e-06 prot_O43306 [extracellular] => cAMP [cytosol] + PPi [cytosol] | several | - | ADCY6 | -
arm_HMR_4002: (arm) | 2 ADP => pmet_HMR_4002 | cytosol | - | AK2 or AK6 or AK1 or AK3 or AK9 or AK4 or TAF9 | -
HMR_4002No1: (No1) | pmet_HMR_4002 [cytosol] + 7.0952e-07 prot_P54819 [extracellular] => AMP [cytosol] + ATP [cytosol] | several | - | AK2 | -
HMR_4002No2: (No2) | pmet_HMR_4002 [cytosol] + 7.0952e-07 prot_Q9Y3D8 [extracellular] => AMP [cytosol] + ATP [cytosol] | several | - | AK6 | -
HMR_4002No3: (No3) | pmet_HMR_4002 [cytosol] + 7.0952e-07 prot_P00568 [extracellular] => AMP [cytosol] + ATP [cytosol] | several | - | AK1 | -
HMR_4002No4: (No4) | pmet_HMR_4002 [cytosol] + 2.3742e-06 prot_Q9UIJ7 [extracellular] => AMP [cytosol] + ATP [cytosol] | several | - | AK3 | -
HMR_4002No5: (No5) | pmet_HMR_4002 [cytosol] + 5.5556e-07 prot_Q5TCS8 [extracellular] => AMP [cytosol] + ATP [cytosol] | several | - | AK9 | -
HMR_4002No6: (No6) | pmet_HMR_4002 [cytosol] + 1.9841e-07 prot_P27144 [extracellular] => AMP [cytosol] + ATP [cytosol] | several | - | AK4 | -
arm_HMR_4004: (arm) | 2 ADP => pmet_HMR_4004 | mitochondria | - | AK2 or AK6 or AK1 or AK3 or AK9 or AK4 or TAF9 | -
HMR_4004No1: (No1) | 7.0952e-07 prot_P54819 [extracellular] + pmet_HMR_4004 [mitochondria] => AMP [mitochondria] + ATP [mitochondria] | several | - | AK2 | -
HMR_4004No2: (No2) | 7.0952e-07 prot_Q9Y3D8 [extracellular] + pmet_HMR_4004 [mitochondria] => AMP [mitochondria] + ATP [mitochondria] | several | - | AK6 | -
HMR_4004No3: (No3) | 7.0952e-07 prot_P00568 [extracellular] + pmet_HMR_4004 [mitochondria] => AMP [mitochondria] + ATP [mitochondria] | several | - | AK1 | -
HMR_4004No4: (No4) | 2.3742e-06 prot_Q9UIJ7 [extracellular] + pmet_HMR_4004 [mitochondria] => AMP [mitochondria] + ATP [mitochondria] | several | - | AK3 | -
HMR_4004No5: (No5) | 5.5556e-07 prot_Q5TCS8 [extracellular] + pmet_HMR_4004 [mitochondria] => AMP [mitochondria] + ATP [mitochondria] | several | - | AK9 | -
HMR_4004No6: (No6) | 1.9841e-07 prot_P27144 [extracellular] + pmet_HMR_4004 [mitochondria] => AMP [mitochondria] + ATP [mitochondria] | several | - | AK4 | -
arm_HMR_4010: (arm) | AMP + H2O => pmet_HMR_4010 | cytosol | - | NT5C2 or NT5C3A or NT5C or NT5C3B or RBAK or NT5M | -
HMR_4010No1: (No1) | pmet_HMR_4010 [cytosol] + 9.6117e-07 prot_P49902 [extracellular] => adenosine [cytosol] + Pi [cytosol] | several | - | NT5C2 | -
arm_HMR_4012: (arm) | adenosine + ATP => pmet_HMR_4012 | cytosol | - | ADK or DCK | -
HMR_4012No1: (No1) | pmet_HMR_4012 [cytosol] + 0.00055556 prot_P55263 [extracellular] => ADP [cytosol] + AMP [cytosol] + H+ [cytosol] | several | - | ADK | -
HMR_4012No2: (No2) | pmet_HMR_4012 [cytosol] + 0.00069444 prot_P27707 [extracellular] => ADP [cytosol] + AMP [cytosol] + H+ [cytosol] | several | - | DCK | -
arm_HMR_4481: (arm) | adenosine + H2O => pmet_HMR_4481 | cytosol | - | ADA2 or ADA | -
HMR_4481No1: (No1) | pmet_HMR_4481 [cytosol] + 1.5432e-06 prot_Q9NZK5 [extracellular] => inosine [cytosol] + NH3 [cytosol] | several | - | ADA2 | -
HMR_4574No1: (No1) | inosine [cytosol] + Pi [cytosol] + 4.9603e-06 prot_P00491 [extracellular] => hypoxanthine [cytosol] + ribose-1-phosphate [cytosol] | several | - | PNP | -
HMR_4519No1: (No1) | H2O [cytosol] + hypoxanthine [cytosol] + NAD+ [cytosol] + 9.2593e-06 prot_P47989 [extracellular] => H+ [cytosol] + NADH [cytosol] + xanthine [cytosol] | several | - | XDH | -
HMR_4646No1: (No1) | H2O [cytosol] + NAD+ [cytosol] + xanthine [cytosol] + 1.5154e-05 prot_P47989 [extracellular] => H+ [cytosol] + NADH [cytosol] + urate [cytosol] | several | - | XDH | -
arm_HMR_6602: (arm) | H2O2 + urate => pmet_HMR_6602 | cytosol | - | PRDX6 or PXDN | -
HMR_6602No1: (No1) | pmet_HMR_6602 [cytosol] + 2.9026e-07 prot_P30041 [extracellular] => alloxan [cytosol] + 2 H+ [cytosol] + urea [cytosol] | several | - | PRDX6 | -
arm_HMR_6602_REV: (reversible) (arm) | alloxan + 2 H+ + urea => pmet_HMR_6602_REV | cytosol | - | PRDX6 or PXDN | -
HMR_6602_REVNo1: (reversible) (No1) | 1.3275e-08 prot_P30041 [extracellular] + pmet_HMR_6602_REV [cytosol] => H2O2 [cytosol] + urate [cytosol] | several | - | PRDX6 | -
HMR_6602_REVNo2: (reversible) (No2) | 2.0425e-05 prot_Q92626 [extracellular] + pmet_HMR_6602_REV [cytosol] => H2O2 [cytosol] + urate [cytosol] | several | - | PXDN | -
HMR_6602No2: (No2) | pmet_HMR_6602 [cytosol] + 4.5314e-05 prot_Q92626 [extracellular] => alloxan [cytosol] + 2 H+ [cytosol] + urea [cytosol] | several | - | PXDN | -
HMR_4649No1: (No1) | H2O [cytosol] + O2 [cytosol] + xanthine [cytosol] + 1.5154e-05 prot_P47989 [extracellular] => H2O2 [cytosol] + urate [cytosol] | several | - | XDH | -
HMR_4664No1: (No1) | PRPP [cytosol] + xanthine [cytosol] + 9.5785e-05 prot_P00492 [extracellular] => PPi [cytosol] + xanthosine-5-phosphate [cytosol] | several | - | HPRT1 | -
HMR_4046No1: (No1) | ATP [cytosol] + glutamine [cytosol] + H2O [cytosol] + xanthosine-5-phosphate [cytosol] + 0.00064599 prot_P49915 [extracellular] => AMP [cytosol] + glutamate [cytosol] + GMP [cytosol] + 2 H+ [cytosol] + PPi [cytosol] | several | - | GMPS | -
HMR_4419No1: (No1) | GMP [cytosol] + H+ [cytosol] + NADPH [cytosol] + 0.00028011 prot_Q9P2T1 [extracellular] => IMP [cytosol] + NADP+ [cytosol] + NH3 [cytosol] | several | - | GMPR2 | -
arm_HMR_4040: (arm) | H2O + IMP + NAD+ => pmet_HMR_4040 | cytosol | - | IMPDH1 or IMPDH2 | -
HMR_4040No1: (No1) | pmet_HMR_4040 [cytosol] + 0.00023148 prot_P20839 [extracellular] => H+ [cytosol] + NADH [cytosol] + xanthosine-5-phosphate [cytosol] | several | - | IMPDH1 | -
HMR_4453No1: (No1) | ATP [cytosol] + NH3 [cytosol] + xanthosine-5-phosphate [cytosol] + 0.00029773 prot_P49915 [extracellular] => AMP [cytosol] + GMP [cytosol] + H+ [cytosol] + PPi [cytosol] | several | - | GMPS | -
arm_HMR_4449: (arm) | GMP + H2O => pmet_HMR_4449 | cytosol | - | NT5C2 or NT5C3A or NT5C or NT5C3B or RBAK or NT5M | -
HMR_4449No1: (No1) | 9.6117e-07 prot_P49902 [extracellular] + pmet_HMR_4449 [cytosol] => guanosine [cytosol] + Pi [cytosol] | several | - | NT5C2 | -
HMR_4651No1: (No1) | guanosine [cytosol] + Pi [cytosol] + 8.9606e-06 prot_P00491 [extracellular] => guanine [cytosol] + ribose-1-phosphate [cytosol] | several | - | PNP | -
HMR_4518No1: (No1) | guanine [cytosol] + H2O [cytosol] + 4.2801e-07 prot_Q9Y2T3 [extracellular] => NH3 [cytosol] + xanthine [cytosol] | several | - | GDA | -
HMR_4663_REVNo1: (reversible) (No1) | ribose-1-phosphate [cytosol] + xanthine [cytosol] + 2.5253e-06 prot_P00491 [extracellular] => Pi [cytosol] + xanthosine [cytosol] | several | - | PNP | -
HMR_4663No1: (No1) | Pi [cytosol] + xanthosine [cytosol] + 6.9444e-05 prot_P00491 [extracellular] => ribose-1-phosphate [cytosol] + xanthine [cytosol] | several | - | PNP | -
HMR_4574_REVNo1: (reversible) (No1) | hypoxanthine [cytosol] + ribose-1-phosphate [cytosol] + 2.5253e-06 prot_P00491 [extracellular] => inosine [cytosol] + Pi [cytosol] | several | - | PNP | -
HMR_4651_REVNo1: (reversible) (No1) | guanine [cytosol] + ribose-1-phosphate [cytosol] + 5.787e-06 prot_P00491 [extracellular] => guanosine [cytosol] + Pi [cytosol] | several | - | PNP | -
arm_HMR_4603: (arm) | 2-deoxy-D-ribose-1-phosphate + guanine => pmet_HMR_4603 | cytosol | - | TYMP or PNP | -
HMR_4603No1: (No1) | pmet_HMR_4603 [cytosol] + 3.3875e-05 prot_P19971 [extracellular] => deoxyguanosine [cytosol] + Pi [cytosol] | several | - | TYMP | -
HMR_4600No1: (No1) | ATP [cytosol] + deoxyguanosine [cytosol] + 9.2593e-05 prot_Q16854 [extracellular] => ADP [cytosol] + dGMP [cytosol] + H+ [cytosol] | several | - | DGUOK | -
arm_HMR_4602: (arm) | dGMP + H2O => pmet_HMR_4602 | cytosol | - | NT5C2 or NT5C3A or NT5C or NT5C3B or RBAK or NT5M | -
HMR_4602No1: (No1) | 9.6117e-07 prot_P49902 [extracellular] + pmet_HMR_4602 [cytosol] => deoxyguanosine [cytosol] + Pi [cytosol] | several | - | NT5C2 | -
arm_HMR_4603_REV: (reversible) (arm) | deoxyguanosine + Pi => pmet_HMR_4603_REV | cytosol | - | TYMP or PNP | -
HMR_4603_REVNo1: (reversible) (No1) | 3.3875e-05 prot_P19971 [extracellular] + pmet_HMR_4603_REV [cytosol] => 2-deoxy-D-ribose-1-phosphate [cytosol] + guanine [cytosol] | several | - | TYMP | -
arm_HMR_4695: (arm) | 2-deoxy-D-ribose-1-phosphate + adenine => pmet_HMR_4695 | cytosol | - | TYMP or PNP | -
HMR_4695No1: (No1) | 3.3875e-05 prot_P19971 [extracellular] + pmet_HMR_4695 [cytosol] => deoxyadenosine [cytosol] + Pi [cytosol] | several | - | TYMP | -
arm_HMR_4694: (arm) | deoxyadenosine + H2O => pmet_HMR_4694 | cytosol | - | ADA2 or ADA | -
HMR_4694No1: (No1) | 1.5432e-06 prot_Q9NZK5 [extracellular] + pmet_HMR_4694 [cytosol] => deoxyinosine [cytosol] + NH3 [cytosol] | several | - | ADA2 | -
arm_HMR_4709_REV: (reversible) (arm) | deoxyinosine + Pi => pmet_HMR_4709_REV | cytosol | - | TYMP or PNP | -
HMR_4709_REVNo1: (reversible) (No1) | 3.3875e-05 prot_P19971 [extracellular] + pmet_HMR_4709_REV [cytosol] => 2-deoxy-D-ribose-1-phosphate [cytosol] + hypoxanthine [cytosol] | several | - | TYMP | -
arm_HMR_4709: (arm) | 2-deoxy-D-ribose-1-phosphate + hypoxanthine => pmet_HMR_4709 | cytosol | - | TYMP or PNP | -
HMR_4709No1: (No1) | 3.3875e-05 prot_P19971 [extracellular] + pmet_HMR_4709 [cytosol] => deoxyinosine [cytosol] + Pi [cytosol] | several | - | TYMP | -
HMR_4709No2: (No2) | 2.5253e-06 prot_P00491 [extracellular] + pmet_HMR_4709 [cytosol] => deoxyinosine [cytosol] + Pi [cytosol] | several | - | PNP | -
HMR_4520No1: (No1) | H2O [cytosol] + hypoxanthine [cytosol] + O2 [cytosol] + 9.2593e-06 prot_P47989 [extracellular] => H2O2 [cytosol] + xanthine [cytosol] | several | - | XDH | -
HMR_4418_REVNo1: (reversible) (No1) | hypoxanthine [cytosol] + PRPP [cytosol] + 3.268e-05 prot_P00492 [extracellular] => IMP [cytosol] + PPi [cytosol] | several | - | HPRT1 | -
arm_HMR_4042: (arm) | aspartate + GTP + IMP => pmet_HMR_4042 | cytosol | - | ADSS2 or ADSS1 | -
HMR_4042No1: (No1) | pmet_HMR_4042 [cytosol] + 5.0505e-05 prot_P30520 [extracellular] => adenylosuccinate [cytosol] + GDP [cytosol] + 2 H+ [cytosol] + Pi [cytosol] | several | - | ADSS2 | -
arm_HMR_4412_REV: (reversible) (arm) | adenylosuccinate => pmet_HMR_4412_REV | cytosol | - | TNRC6B or ADSL | -
HMR_4412_REVNo1: (reversible) (No1) | 0.00015964 prot_Q9UPQ9 [extracellular] + pmet_HMR_4412_REV [cytosol] => AMP [cytosol] + fumarate [cytosol] | several | - | TNRC6B | -
arm_HMR_4412: (arm) | AMP + fumarate => pmet_HMR_4412 | cytosol | - | TNRC6B or ADSL | -
HMR_4412No1: (No1) | pmet_HMR_4412 [cytosol] + 9.5785e-05 prot_Q9UPQ9 [extracellular] => adenylosuccinate [cytosol] | several | - | TNRC6B | -
HMR_4412No2: (No2) | pmet_HMR_4412 [cytosol] + 9.5785e-05 prot_P30566 [extracellular] => adenylosuccinate [cytosol] | several | - | ADSL | -
arm_HMR_4812: (arm) | AICAR + fumarate => pmet_HMR_4812 | cytosol | - | TNRC6B or ADSL | -
HMR_4812No1: (No1) | 9.5785e-05 prot_Q9UPQ9 [extracellular] + pmet_HMR_4812 [cytosol] => SAICAR [cytosol] | several | - | TNRC6B | -
arm_HMR_4812_REV: (reversible) (arm) | SAICAR => pmet_HMR_4812_REV | cytosol | - | TNRC6B or ADSL | -
HMR_4812_REVNo1: (reversible) (No1) | 3.11e-06 prot_Q9UPQ9 [extracellular] + pmet_HMR_4812_REV [cytosol] => AICAR [cytosol] + fumarate [cytosol] | several | - | TNRC6B | -
HMR_4814No1: (No1) | 10-formyl-THF [cytosol] + AICAR [cytosol] + 3.23e-05 prot_P31939 [extracellular] => FAICAR [cytosol] + THF [cytosol] | several | - | ATIC | -
HMR_4038No1: (No1) | FAICAR [cytosol] + 3.23e-05 prot_P31939 [extracellular] => H2O [cytosol] + IMP [cytosol] | several | - | ATIC | -
arm_HMR_4417: (arm) | H2O + IMP => pmet_HMR_4417 | cytosol | - | NT5C2 or NT5C3A or NT5C or NT5C3B or RBAK or NT5M | -
HMR_4417No1: (No1) | 9.6117e-07 prot_P49902 [extracellular] + pmet_HMR_4417 [cytosol] => inosine [cytosol] + Pi [cytosol] | several | - | NT5C2 | -
HMR_4417No2: (No2) | 9.6117e-07 prot_Q9H0P0 [extracellular] + pmet_HMR_4417 [cytosol] => inosine [cytosol] + Pi [cytosol] | several | - | NT5C3A | -
HMR_4417No3: (No3) | 2.8607e-07 prot_Q8TCD5 [extracellular] + pmet_HMR_4417 [cytosol] => inosine [cytosol] + Pi [cytosol] | several | - | NT5C | -
HMR_4417No4: (No4) | 9.6117e-07 prot_Q969T7 [extracellular] + pmet_HMR_4417 [cytosol] => inosine [cytosol] + Pi [cytosol] | several | - | NT5C3B | -
HMR_4417No5: (No5) | 2.8607e-07 prot_Q9NYW8 [extracellular] + pmet_HMR_4417 [cytosol] => inosine [cytosol] + Pi [cytosol] | several | - | RBAK | -
HMR_4417No6: (No6) | 2.8607e-07 prot_Q9NPB1 [extracellular] + pmet_HMR_4417 [cytosol] => inosine [cytosol] + Pi [cytosol] | several | - | NT5M | -
HMR_4418No1: (No1) | IMP [cytosol] + PPi [cytosol] + 0.0073099 prot_P00492 [extracellular] => hypoxanthine [cytosol] + PRPP [cytosol] | several | - | HPRT1 | -
HMR_4406No1: (No1) | glutamine [cytosol] + H2O [cytosol] + PRPP [cytosol] + 0.011223 prot_Q06203 [extracellular] => 5-phosphoribosylamine [cytosol] + glutamate [cytosol] + PPi [cytosol] | several | - | PPAT | -
HMR_4799No1: (No1) | 5-phosphoribosylamine [cytosol] + ATP [cytosol] + glycine [cytosol] + 3.7037e-05 prot_P22102 [extracellular] => ADP [cytosol] + GAR [cytosol] + H+ [cytosol] + Pi [cytosol] | several | - | GART | -
HMR_4085_REVNo1: (reversible) (No1) | adenine [cytosol] + PRPP [cytosol] + 9.9206e-05 prot_P07741 [extracellular] => AMP [cytosol] + PPi [cytosol] | several | - | APRT | -
HMR_4452_REVNo1: (reversible) (No1) | guanine [cytosol] + PRPP [cytosol] + 1.0893e-05 prot_P00492 [extracellular] => GMP [cytosol] + PPi [cytosol] | several | - | HPRT1 | -
HMR_4452No1: (No1) | GMP [cytosol] + PPi [cytosol] + 4.7893e-05 prot_P00492 [extracellular] => guanine [cytosol] + PRPP [cytosol] | several | - | HPRT1 | -
HMR_4020_REVNo1: (reversible) (No1) | ATP [cytosol] + GMP [cytosol] + 1.8519e-07 prot_Q16774 [extracellular] => ADP [cytosol] + GDP [cytosol] | several | - | GUK1 | -
HMR_4038_REVNo1: (reversible) (No1) | H2O [cytosol] + IMP [cytosol] + 3.23e-05 prot_P31939 [extracellular] => FAICAR [cytosol] | several | - | ATIC | -
HMR_4814_REVNo1: (reversible) (No1) | FAICAR [cytosol] + THF [cytosol] + 3.23e-05 prot_P31939 [extracellular] => 10-formyl-THF [cytosol] + AICAR [cytosol] | several | - | ATIC | -
HMR_4812_REVNo2: (reversible) (No2) | 3.11e-06 prot_P30566 [extracellular] + pmet_HMR_4812_REV [cytosol] => AICAR [cytosol] + fumarate [cytosol] | several | - | ADSL | -
HMR_4812No2: (No2) | 9.5785e-05 prot_P30566 [extracellular] + pmet_HMR_4812 [cytosol] => SAICAR [cytosol] | several | - | ADSL | -
HMR_4412_REVNo2: (reversible) (No2) | 0.00015964 prot_P30566 [extracellular] + pmet_HMR_4412_REV [cytosol] => AMP [cytosol] + fumarate [cytosol] | several | - | ADSL | -
HMR_4042No2: (No2) | pmet_HMR_4042 [cytosol] + 5.0505e-05 prot_Q8N142 [extracellular] => adenylosuccinate [cytosol] + GDP [cytosol] + 2 H+ [cytosol] + Pi [cytosol] | several | - | ADSS1 | -
HMR_4709_REVNo2: (reversible) (No2) | 0.00031211 prot_P00491 [extracellular] + pmet_HMR_4709_REV [cytosol] => 2-deoxy-D-ribose-1-phosphate [cytosol] + hypoxanthine [cytosol] | several | - | PNP | -
HMR_4694No2: (No2) | 1.5432e-06 prot_P00813 [extracellular] + pmet_HMR_4694 [cytosol] => deoxyinosine [cytosol] + NH3 [cytosol] | several | - | ADA | -
arm_HMR_4695_REV: (reversible) (arm) | deoxyadenosine + Pi => pmet_HMR_4695_REV | cytosol | - | TYMP or PNP | -
HMR_4695_REVNo1: (reversible) (No1) | 3.3875e-05 prot_P19971 [extracellular] + pmet_HMR_4695_REV [cytosol] => 2-deoxy-D-ribose-1-phosphate [cytosol] + adenine [cytosol] | several | - | TYMP | -
HMR_4695_REVNo2: (reversible) (No2) | 2.5253e-06 prot_P00491 [extracellular] + pmet_HMR_4695_REV [cytosol] => 2-deoxy-D-ribose-1-phosphate [cytosol] + adenine [cytosol] | several | - | PNP | -
HMR_4695No2: (No2) | 2.5253e-06 prot_P00491 [extracellular] + pmet_HMR_4695 [cytosol] => deoxyadenosine [cytosol] + Pi [cytosol] | several | - | PNP | -
HMR_4603_REVNo2: (reversible) (No2) | 2.5253e-06 prot_P00491 [extracellular] + pmet_HMR_4603_REV [cytosol] => 2-deoxy-D-ribose-1-phosphate [cytosol] + guanine [cytosol] | several | - | PNP | -
HMR_4602No2: (No2) | 9.6117e-07 prot_Q9H0P0 [extracellular] + pmet_HMR_4602 [cytosol] => deoxyguanosine [cytosol] + Pi [cytosol] | several | - | NT5C3A | -
HMR_4602No3: (No3) | 2.8607e-07 prot_Q8TCD5 [extracellular] + pmet_HMR_4602 [cytosol] => deoxyguanosine [cytosol] + Pi [cytosol] | several | - | NT5C | -
HMR_4602No4: (No4) | 9.6117e-07 prot_Q969T7 [extracellular] + pmet_HMR_4602 [cytosol] => deoxyguanosine [cytosol] + Pi [cytosol] | several | - | NT5C3B | -
HMR_4602No5: (No5) | 2.8607e-07 prot_Q9NYW8 [extracellular] + pmet_HMR_4602 [cytosol] => deoxyguanosine [cytosol] + Pi [cytosol] | several | - | RBAK | -
HMR_4602No6: (No6) | 2.8607e-07 prot_Q9NPB1 [extracellular] + pmet_HMR_4602 [cytosol] => deoxyguanosine [cytosol] + Pi [cytosol] | several | - | NT5M | -
HMR_5353_REVNo1: (reversible) (No1) | ATP [cytosol] + dGMP [cytosol] + 5.4466e-07 prot_Q16774 [extracellular] => ADP [cytosol] + dGDP [cytosol] | several | - | GUK1 | -
HMR_4573No1: (No1) | dGDP [cytosol] + H+ [cytosol] + PEP [cytosol] + 2.3501e-07 prot_P14618 [extracellular] => dGTP [cytosol] + pyruvate [cytosol] | several | - | PKM | -
arm_HMR_4570: (arm) | ADP + dGTP => pmet_HMR_4570 | cytosol | - | NME1-NME2 or NME3 or NME4 or NME7 or NME6 or NME1 or NME2 | -
HMR_4570No1: (No1) | 1.9841e-07 prot_Q13232 [extracellular] + pmet_HMR_4570 [cytosol] => ATP [cytosol] + dGDP [cytosol] | several | - | NME3 | -
HMR_5353No1: (No1) | ADP [cytosol] + dGDP [cytosol] + 2.1368e-06 prot_Q16774 [extracellular] => ATP [cytosol] + dGMP [cytosol] | several | - | GUK1 | -
arm_HMR_4570_REV: (reversible) (arm) | ATP + dGDP => pmet_HMR_4570_REV | cytosol | - | NME1-NME2 or NME3 or NME4 or NME7 or NME6 or NME1 or NME2 | -
HMR_4570_REVNo1: (reversible) (No1) | 1.0522e-06 prot_Q13232 [extracellular] + pmet_HMR_4570_REV [cytosol] => ADP [cytosol] + dGTP [cytosol] | several | - | NME3 | -
HMR_4570_REVNo2: (reversible) (No2) | 1.0522e-06 prot_O00746 [extracellular] + pmet_HMR_4570_REV [cytosol] => ADP [cytosol] + dGTP [cytosol] | several | - | NME4 | -
HMR_4570_REVNo3: (reversible) (No3) | 1.0522e-06 prot_Q9Y5B8 [extracellular] + pmet_HMR_4570_REV [cytosol] => ADP [cytosol] + dGTP [cytosol] | several | - | NME7 | -
HMR_4570_REVNo4: (reversible) (No4) | 1.0522e-06 prot_O75414 [extracellular] + pmet_HMR_4570_REV [cytosol] => ADP [cytosol] + dGTP [cytosol] | several | - | NME6 | -
HMR_4570_REVNo5: (reversible) (No5) | 1.0522e-06 prot_P15531 [extracellular] + pmet_HMR_4570_REV [cytosol] => ADP [cytosol] + dGTP [cytosol] | several | - | NME1 | -
HMR_4570_REVNo6: (reversible) (No6) | 1.0522e-06 prot_P22392 [extracellular] + pmet_HMR_4570_REV [cytosol] => ADP [cytosol] + dGTP [cytosol] | several | - | NME2 | -
HMR_4570No2: (No2) | 1.9841e-07 prot_O00746 [extracellular] + pmet_HMR_4570 [cytosol] => ATP [cytosol] + dGDP [cytosol] | several | - | NME4 | -
HMR_4570No3: (No3) | 1.9841e-07 prot_Q9Y5B8 [extracellular] + pmet_HMR_4570 [cytosol] => ATP [cytosol] + dGDP [cytosol] | several | - | NME7 | -
HMR_4570No4: (No4) | 1.9841e-07 prot_O75414 [extracellular] + pmet_HMR_4570 [cytosol] => ATP [cytosol] + dGDP [cytosol] | several | - | NME6 | -
HMR_4570No5: (No5) | 1.9841e-07 prot_P15531 [extracellular] + pmet_HMR_4570 [cytosol] => ATP [cytosol] + dGDP [cytosol] | several | - | NME1 | -
HMR_4570No6: (No6) | 1.9841e-07 prot_P22392 [extracellular] + pmet_HMR_4570 [cytosol] => ATP [cytosol] + dGDP [cytosol] | several | - | NME2 | -
HMR_4603No2: (No2) | 5.787e-06 prot_P00491 [extracellular] + pmet_HMR_4603 [cytosol] => deoxyguanosine [cytosol] + Pi [cytosol] | several | - | PNP | -
HMR_4449No2: (No2) | 9.6117e-07 prot_Q9H0P0 [extracellular] + pmet_HMR_4449 [cytosol] => guanosine [cytosol] + Pi [cytosol] | several | - | NT5C3A | -
HMR_4449No3: (No3) | 2.8607e-07 prot_Q8TCD5 [extracellular] + pmet_HMR_4449 [cytosol] => guanosine [cytosol] + Pi [cytosol] | several | - | NT5C | -
HMR_4449No4: (No4) | 9.6117e-07 prot_Q969T7 [extracellular] + pmet_HMR_4449 [cytosol] => guanosine [cytosol] + Pi [cytosol] | several | - | NT5C3B | -
HMR_4449No5: (No5) | 2.8607e-07 prot_Q9NYW8 [extracellular] + pmet_HMR_4449 [cytosol] => guanosine [cytosol] + Pi [cytosol] | several | - | RBAK | -
HMR_4449No6: (No6) | 2.8607e-07 prot_Q9NPB1 [extracellular] + pmet_HMR_4449 [cytosol] => guanosine [cytosol] + Pi [cytosol] | several | - | NT5M | -
arm_HMR_4705: (arm) | H2O + xanthosine-5-phosphate => pmet_HMR_4705 | cytosol | - | NT5C2 or NT5C3A or NT5C or NT5C3B or RBAK or NT5M | -
HMR_4705No1: (No1) | 9.6117e-07 prot_P49902 [extracellular] + pmet_HMR_4705 [cytosol] => Pi [cytosol] + xanthosine [cytosol] | several | - | NT5C2 | -
HMR_4705No2: (No2) | 9.6117e-07 prot_Q9H0P0 [extracellular] + pmet_HMR_4705 [cytosol] => Pi [cytosol] + xanthosine [cytosol] | several | - | NT5C3A | -
HMR_4705No3: (No3) | 2.8607e-07 prot_Q8TCD5 [extracellular] + pmet_HMR_4705 [cytosol] => Pi [cytosol] + xanthosine [cytosol] | several | - | NT5C | -
HMR_4705No4: (No4) | 9.6117e-07 prot_Q969T7 [extracellular] + pmet_HMR_4705 [cytosol] => Pi [cytosol] + xanthosine [cytosol] | several | - | NT5C3B | -
HMR_4705No5: (No5) | 2.8607e-07 prot_Q9NYW8 [extracellular] + pmet_HMR_4705 [cytosol] => Pi [cytosol] + xanthosine [cytosol] | several | - | RBAK | -
HMR_4705No6: (No6) | 2.8607e-07 prot_Q9NPB1 [extracellular] + pmet_HMR_4705 [cytosol] => Pi [cytosol] + xanthosine [cytosol] | several | - | NT5M | -
HMR_4040No2: (No2) | pmet_HMR_4040 [cytosol] + 0.00023148 prot_P12268 [extracellular] => H+ [cytosol] + NADH [cytosol] + xanthosine-5-phosphate [cytosol] | several | - | IMPDH2 | -
HMR_4481No2: (No2) | pmet_HMR_4481 [cytosol] + 1.5432e-06 prot_P00813 [extracellular] => inosine [cytosol] + NH3 [cytosol] | several | - | ADA | -
HMR_4010No2: (No2) | pmet_HMR_4010 [cytosol] + 9.6117e-07 prot_Q9H0P0 [extracellular] => adenosine [cytosol] + Pi [cytosol] | several | - | NT5C3A | -
HMR_4010No3: (No3) | pmet_HMR_4010 [cytosol] + 5.5556e-06 prot_Q8TCD5 [extracellular] => adenosine [cytosol] + Pi [cytosol] | several | - | NT5C | -
HMR_4010No4: (No4) | pmet_HMR_4010 [cytosol] + 9.6117e-07 prot_Q969T7 [extracellular] => adenosine [cytosol] + Pi [cytosol] | several | - | NT5C3B | -
HMR_4010No5: (No5) | pmet_HMR_4010 [cytosol] + 9.6117e-07 prot_Q9NYW8 [extracellular] => adenosine [cytosol] + Pi [cytosol] | several | - | RBAK | -
HMR_4010No6: (No6) | pmet_HMR_4010 [cytosol] + 5.5556e-06 prot_Q9NPB1 [extracellular] => adenosine [cytosol] + Pi [cytosol] | several | - | NT5M | -
arm_HMR_4081: (arm) | AMP + H2O => pmet_HMR_4081 | extracellular | - | NT5C2 or NT5C3A or NT5C or NT5C3B or RBAK or NT5M | -
HMR_4081No1: (No1) | 9.6117e-07 prot_P49902 + pmet_HMR_4081 => adenosine + Pi | extracellular | - | NT5C2 | -
arm_HMR_4482: (arm) | adenosine + H2O => pmet_HMR_4482 | extracellular | - | ADA2 or ADA | -
HMR_4482No1: (No1) | 1.5432e-06 prot_Q9NZK5 + pmet_HMR_4482 => inosine + NH3 | extracellular | - | ADA2 | -
HMR_4482No2: (No2) | 1.5432e-06 prot_P00813 + pmet_HMR_4482 => inosine + NH3 | extracellular | - | ADA | -
HMR_4081No2: (No2) | 9.6117e-07 prot_Q9H0P0 + pmet_HMR_4081 => adenosine + Pi | extracellular | - | NT5C3A | -
HMR_4081No3: (No3) | 5.5556e-06 prot_Q8TCD5 + pmet_HMR_4081 => adenosine + Pi | extracellular | - | NT5C | -
HMR_4081No4: (No4) | 9.6117e-07 prot_Q969T7 + pmet_HMR_4081 => adenosine + Pi | extracellular | - | NT5C3B | -
HMR_4081No5: (No5) | 9.6117e-07 prot_Q9NYW8 + pmet_HMR_4081 => adenosine + Pi | extracellular | - | RBAK | -
HMR_4081No6: (No6) | 5.5556e-06 prot_Q9NPB1 + pmet_HMR_4081 => adenosine + Pi | extracellular | - | NT5M | -
arm_HMR_4082: (arm) | AMP + H2O => pmet_HMR_4082 | mitochondria | - | NT5C2 or NT5C3A or NT5C or NT5C3B or RBAK or NT5M | -
HMR_4082No1: (No1) | 9.6117e-07 prot_P49902 [extracellular] + pmet_HMR_4082 [mitochondria] => adenosine [mitochondria] + Pi [mitochondria] | several | - | NT5C2 | -
HMR_4082No2: (No2) | 9.6117e-07 prot_Q9H0P0 [extracellular] + pmet_HMR_4082 [mitochondria] => adenosine [mitochondria] + Pi [mitochondria] | several | - | NT5C3A | -
HMR_4082No3: (No3) | 5.5556e-06 prot_Q8TCD5 [extracellular] + pmet_HMR_4082 [mitochondria] => adenosine [mitochondria] + Pi [mitochondria] | several | - | NT5C | -
HMR_4082No4: (No4) | 9.6117e-07 prot_Q969T7 [extracellular] + pmet_HMR_4082 [mitochondria] => adenosine [mitochondria] + Pi [mitochondria] | several | - | NT5C3B | -
HMR_4082No5: (No5) | 9.6117e-07 prot_Q9NYW8 [extracellular] + pmet_HMR_4082 [mitochondria] => adenosine [mitochondria] + Pi [mitochondria] | several | - | RBAK | -
HMR_4082No6: (No6) | 5.5556e-06 prot_Q9NPB1 [extracellular] + pmet_HMR_4082 [mitochondria] => adenosine [mitochondria] + Pi [mitochondria] | several | - | NT5M | -
HMR_4020No1: (No1) | ADP [cytosol] + GDP [cytosol] + 2.1368e-06 prot_Q16774 [extracellular] => ATP [cytosol] + GMP [cytosol] | several | - | GUK1 | -
arm_HMR_4022: (arm) | GTP => pmet_HMR_4022 | cytosol | - | ADCY7 or ADCY3 or NPR2 or ADCY1 or ADCY5 or ADCY6 | -
HMR_4022No1: (No1) | 8.1699e-06 prot_P51828 [extracellular] + pmet_HMR_4022 [cytosol] => cGMP [cytosol] + PPi [cytosol] | several | - | ADCY7 | -
arm_HMR_4048: (arm) | cGMP + H2O => pmet_HMR_4048 | cytosol | - | PDE4A or PDE8A or PDE4D or PDE1B or IL18BP or PDE5A or PDE3B or PDE6D or PDE9A or PDE3A or PDE4B or PDE7A | -
HMR_4048No1: (No1) | 0.00023343 prot_P27815 [extracellular] + pmet_HMR_4048 [cytosol] => GMP [cytosol] + H+ [cytosol] | several | - | PDE4A | -
HMR_4048No2: (No2) | 0.00023343 prot_O60658 [extracellular] + pmet_HMR_4048 [cytosol] => GMP [cytosol] + H+ [cytosol] | several | - | PDE8A | -
HMR_4048No3: (No3) | 0.00023343 prot_Q08499 [extracellular] + pmet_HMR_4048 [cytosol] => GMP [cytosol] + H+ [cytosol] | several | - | PDE4D | -
HMR_4048No4: (No4) | 4.1646e-07 prot_Q01064 [extracellular] + pmet_HMR_4048 [cytosol] => GMP [cytosol] + H+ [cytosol] | several | - | PDE1B | -
HMR_4048No5: (No5) | 0.00012626 prot_O95998 [extracellular] + pmet_HMR_4048 [cytosol] => GMP [cytosol] + H+ [cytosol] | several | - | IL18BP | -
HMR_4048No6: (No6) | 0.00012626 prot_O76074 [extracellular] + pmet_HMR_4048 [cytosol] => GMP [cytosol] + H+ [cytosol] | several | - | PDE5A | -
HMR_4048No7: (No7) | 4.1646e-07 prot_Q13370 [extracellular] + pmet_HMR_4048 [cytosol] => GMP [cytosol] + H+ [cytosol] | several | - | PDE3B | -
HMR_4048No8: (No8) | 0.00012626 prot_O43924 [extracellular] + pmet_HMR_4048 [cytosol] => GMP [cytosol] + H+ [cytosol] | several | - | PDE6D | -
HMR_4048No9: (No9) | 0.00012626 prot_O76083 [extracellular] + pmet_HMR_4048 [cytosol] => GMP [cytosol] + H+ [cytosol] | several | - | PDE9A | -
HMR_4048No10: (No10) | 4.1646e-07 prot_Q14432 [extracellular] + pmet_HMR_4048 [cytosol] => GMP [cytosol] + H+ [cytosol] | several | - | PDE3A | -
HMR_4048No11: (No11) | 0.00023343 prot_Q07343 [extracellular] + pmet_HMR_4048 [cytosol] => GMP [cytosol] + H+ [cytosol] | several | - | PDE4B | -
HMR_4048No12: (No12) | 0.00023343 prot_Q13946 [extracellular] + pmet_HMR_4048 [cytosol] => GMP [cytosol] + H+ [cytosol] | several | - | PDE7A | -
HMR_4022No2: (No2) | 8.1699e-06 prot_O60266 [extracellular] + pmet_HMR_4022 [cytosol] => cGMP [cytosol] + PPi [cytosol] | several | - | ADCY3 | -
HMR_4022No3: (No3) | 9.6787e-06 prot_P20594 [extracellular] + pmet_HMR_4022 [cytosol] => cGMP [cytosol] + PPi [cytosol] | several | - | NPR2 | -
HMR_4022No4: (No4) | 8.1699e-06 prot_Q08828 [extracellular] + pmet_HMR_4022 [cytosol] => cGMP [cytosol] + PPi [cytosol] | several | - | ADCY1 | -
HMR_4022No5: (No5) | 8.1699e-06 prot_O95622 [extracellular] + pmet_HMR_4022 [cytosol] => cGMP [cytosol] + PPi [cytosol] | several | - | ADCY5 | -
HMR_4022No6: (No6) | 8.1699e-06 prot_O43306 [extracellular] + pmet_HMR_4022 [cytosol] => cGMP [cytosol] + PPi [cytosol] | several | - | ADCY6 | -
arm_HMR_4080: (arm) | AMP + H2O => pmet_HMR_4080 | cytosol | - | AMPD2 or AMPD3 | -
HMR_4080No1: (No1) | pmet_HMR_4080 [cytosol] + 3.1611e-08 prot_Q01433 [extracellular] => IMP [cytosol] + NH3 [cytosol] | several | - | AMPD2 | -